A KEGG organism pathway
Organism: Labrenzia sp. VG12 (Prokaryotes > Bacteria > Alphaproteobacteria > Labrenzia)
Derived from the reference map by orthology, which does not show that the pathway is active here.

Reaction sequence 1
Step 1: L-Aspartate => Iminoaspartate. L-Aspartate + Oxygen <=> Iminoaspartate + Hydrogen peroxide (R00481, EC 1.4.3.16). Catalysed by L-aspartate oxidase: CHH27_26050.
Step 2: Iminoaspartate => Quinolinate. Quinolinate + 2 H2O + Orthophosphate <=> Iminoaspartate + Glycerone phosphate (R04292, EC 2.5.1.72). Catalysed by quinolinate synthase: CHH27_26045.
Step 3: Quinolinate => Nicotinate D-ribonucleotide. Nicotinate D-ribonucleotide + Diphosphate + CO2 <=> Quinolinate + 5-Phospho-alpha-D-ribose 1-diphosphate (R03348, EC 2.4.2.19). Catalysed by nicotinate-nucleotide pyrophosphorylase (carboxylating): CHH27_26055.
Step 4: Nicotinate D-ribonucleotide <=> Deamino-NAD+. ATP + Nicotinate D-ribonucleotide <=> Diphosphate + Deamino-NAD+ (R03005, EC 2.7.7.1, 2.7.7.18). Catalysed by nicotinate-nucleotide adenylyltransferase: CHH27_23160; bifunctional NMN adenylyltransferase/nudix hydrolase: CHH27_02650.
Step 5: Deamino-NAD+ => NAD+. ATP + Deamino-NAD+ + Ammonia <=> AMP + Diphosphate + NAD+ (R00189, EC 6.3.1.5). Catalysed by NAD+ synthase: CHH27_02810.

Further reactions
  Maleic acid <=> Fumarate (R01087, EC 5.2.1.1). Catalysed by maleate isomerase: CHH27_17610.
  Succinate semialdehyde => Succinate. Succinate semialdehyde + NAD+ + H2O <=> Succinate + NADH + H+ (R00713, EC 1.2.1.16). Catalysed by succinate-semialdehyde dehydrogenase / glutarate-semialdehyde dehydrogenase: gabD (CHH27_04130).
  Succinate semialdehyde => Succinate. Succinate semialdehyde + NADP+ + H2O <=> Succinate + NADPH + H+ (R00714, EC 1.2.1.16, 1.2.1.79). Catalysed by succinate-semialdehyde dehydrogenase / glutarate-semialdehyde dehydrogenase: gabD.
  Nicotinate D-ribonucleotide => Nicotinate D-ribonucleoside. Nicotinate D-ribonucleotide + H2O <=> Nicotinate D-ribonucleoside + Orthophosphate (R03346, EC 3.1.3.5). Catalysed by 5'/3'-nucleotidase: CHH27_05320; 5'-nucleotidase / UDP-sugar diphosphatase: CHH27_27400.
  Nicotinate D-ribonucleoside <=> Nicotinate. Nicotinate D-ribonucleoside + Orthophosphate <=> Nicotinate + alpha-D-Ribose 1-phosphate + H+ (R02295, EC 2.4.2.1). Catalysed by purine-nucleoside phosphorylase: CHH27_24130.
  Deamino-NAD+ => Nicotinate D-ribonucleotide. Deamino-NAD+ + H2O <=> AMP + Nicotinate D-ribonucleotide (R03004, EC 3.6.1.22, 3.6.1.9). Catalysed by NAD+ diphosphatase: CHH27_21725; nucleoside triphosphate diphosphatase: CHH27_06110.
  NAD+ => Nicotinamide D-ribonucleotide. NAD+ + H2O <=> AMP + Nicotinamide D-ribonucleotide (R00103, EC 3.6.1.22, 3.6.1.9). Catalysed by NAD+ diphosphatase: CHH27_21725; nucleoside triphosphate diphosphatase: CHH27_06110.
  Nicotinamide D-ribonucleotide <=> NAD+. ATP + Nicotinamide D-ribonucleotide <=> Diphosphate + NAD+ (R00137, EC 2.7.7.1, 2.7.7.18). Catalysed by nicotinate-nucleotide adenylyltransferase: CHH27_23160; bifunctional NMN adenylyltransferase/nudix hydrolase: CHH27_02650.
  NAD+ => NADP+. ATP + NAD+ <=> ADP + NADP+ (R00104, EC 2.7.1.23). Catalysed by NAD+ kinase: CHH27_08130.
  NAD+ <=> NADP+. NADPH + NAD+ <=> NADP+ + NADH (R00112, EC 1.6.1.1). Catalysed by NAD(P) transhydrogenase: CHH27_03665.
  NAD+ => Nicotinamide. NAD+ + Histone N6-acetyl-L-lysine + H2O <=> Nicotinamide + Histone-L-lysine + O-Acetyl-ADP-ribose + H+ (R10633, EC 2.3.1.286). Catalysed by NAD-dependent protein deacetylase/lipoamidase: CHH27_04660.
  NAD+ => Nicotinamide. NAD+ + Protein N6-acetyl-L-lysine + H2O <=> Nicotinamide + Protein lysine + O-Acetyl-ADP-ribose + H+ (R10634, EC 2.3.1.286). Catalysed by NAD-dependent protein deacetylase/lipoamidase: CHH27_04660.
  NAD+ <=> NADP+. NADPH + NAD+ + H+ <=> NADP+ + NADH + H+ (R13176, EC 7.1.1.1). Catalysed by proton-translocating NAD(P)+ transhydrogenase subunit alpha: CHH27_01770; proton-translocating NAD(P)+ transhydrogenase subunit beta: pntB (CHH27_01765).
  Nicotinamide D-ribonucleotide <=> Nicotinamide. Nicotinamide D-ribonucleotide + Diphosphate <=> Nicotinamide + 5-Phospho-alpha-D-ribose 1-diphosphate (R01271, EC 2.4.2.12). Catalysed by nicotinamide phosphoribosyltransferase: CHH27_02655.
  Nicotinamide D-ribonucleotide => Nicotinate D-ribonucleotide. Nicotinamide D-ribonucleotide + H2O <=> Nicotinate D-ribonucleotide + Ammonia (R02322, EC 3.5.1.42). Catalysed by nicotinamide-nucleotide amidase: CHH27_06170.
  Nicotinamide D-ribonucleotide => Nicotinamide-beta-riboside. Nicotinamide D-ribonucleotide + H2O <=> Nicotinamide-beta-riboside + Orthophosphate (R02323, EC 3.1.3.5). Catalysed by 5'/3'-nucleotidase: CHH27_05320; 5'-nucleotidase / UDP-sugar diphosphatase: CHH27_27400.
  Nicotinamide-beta-riboside <=> Nicotinamide. Nicotinamide-beta-riboside + Orthophosphate <=> Nicotinamide + alpha-D-Ribose 1-phosphate (R02294, EC 2.4.2.1). Catalysed by purine-nucleoside phosphorylase: CHH27_24130.

Name of this pathway: Nicotinate and nicotinamide metabolism - Labrenzia sp. VG12
KEGG pathway labr00760
Class: Metabolism > Metabolism of cofactors and vitamins

Modules complete in this genome
  NAD biosynthesis, aspartate => quinolinate => NAD (M00115)
